A KEGG organism pathway
Organism: Lactobacillus acidophilus NCFM (Prokaryotes > Bacteria > Bacilli > Lactobacillus)
Projected from a reference pathway through KEGG orthologs, so not all of it need apply to this organism.

Reaction sequence 1:
1) beta-D-Glucose 6-phosphate => D-Glucono-1,5-lactone 6-phosphate. beta-D-Glucose 6-phosphate + NADP+ <=> D-Glucono-1,5-lactone 6-phosphate + NADPH + H+ (R02736, EC 1.1.1.363, 1.1.1.49). Catalysed by glucose-6-phosphate 1-dehydrogenase: LBA0413. Alternatively: beta-D-Glucose 6-phosphate + NAD+ <=> D-Glucono-1,5-lactone 6-phosphate + NADH + H+ (R10907, EC 1.1.1.363). Catalysed by glucose-6-phosphate 1-dehydrogenase: LBA0413.
2) D-Glucono-1,5-lactone 6-phosphate => 6-Phospho-D-gluconate. D-Glucono-1,5-lactone 6-phosphate + H2O <=> 6-Phospho-D-gluconate (R02035, EC 3.1.1.31). Catalysed by 6-phosphogluconolactonase: LBA0651.
3) 6-Phospho-D-gluconate => D-Ribulose 5-phosphate. 6-Phospho-D-gluconate + NADP+ <=> D-Ribulose 5-phosphate + CO2 + NADPH + H+ (R01528, EC 1.1.1.44). Catalysed by 6-phosphogluconate dehydrogenase: LBA1973. Alternatively: 6-Phospho-D-gluconate + NAD+ <=> D-Ribulose 5-phosphate + CO2 + NADH + H+ (R10221, EC 1.1.1.343). Catalysed by 6-phosphogluconate dehydrogenase: LBA1973.

Reaction sequence 2 (genes listed for only part of it):
1) beta-D-Glucose 6-phosphate => D-Glucono-1,5-lactone 6-phosphate. Reaction R02736 (LBA0413), as in step 1 of reaction sequence 1. Alternatively: Reaction R10907 (LBA0413), as in step 1 of reaction sequence 1.
2) D-Glucono-1,5-lactone 6-phosphate => 6-Phospho-D-gluconate. Reaction R02035 (LBA0651), as in step 2 of reaction sequence 1.
3) 6-Phospho-D-gluconate => D-Ribulose 5-phosphate. Reaction R01528 (LBA1973), as in step 3 of reaction sequence 1. Alternatively: Reaction R10221 (LBA1973), as in step 3 of reaction sequence 1.
4) D-Ribulose 5-phosphate <=> D-Xylulose 5-phosphate (R01529, EC 5.1.3.1). Catalysed by ribulose-phosphate 3-epimerase: LBA1315.
5) From the product of step 3: D-Ribulose 5-phosphate <=> D-Ribose 5-phosphate. D-Ribose 5-phosphate <=> D-Ribulose 5-phosphate (R01056, EC 5.3.1.6). Catalysed by ribose 5-phosphate isomerase A: rpiA (LBA0588), LBA1174.
6) D-Ribose 5-phosphate + D-Xylulose 5-phosphate <=> Sedoheptulose 7-phosphate + D-Glyceraldehyde 3-phosphate. Sedoheptulose 7-phosphate + D-Glyceraldehyde 3-phosphate <=> D-Ribose 5-phosphate + D-Xylulose 5-phosphate (R01641, EC 2.2.1.1). Catalysed by transketolase: LBA1490, LBA1489.
7) Sedoheptulose 7-phosphate + D-Glyceraldehyde 3-phosphate <=> D-Erythrose 4-phosphate + D-Fructose 6-phosphate. Reaction R08575. No gene is listed for this step.
8) D-Erythrose 4-phosphate + D-Xylulose 5-phosphate <=> D-Fructose 6-phosphate + D-Glyceraldehyde 3-phosphate. D-Fructose 6-phosphate + D-Glyceraldehyde 3-phosphate <=> D-Erythrose 4-phosphate + D-Xylulose 5-phosphate (R01067, EC 2.2.1.1). Catalysed by transketolase: LBA1490, LBA1489.
9) D-Fructose 6-phosphate <=> alpha-D-Glucose 6-phosphate. alpha-D-Glucose 6-phosphate <=> D-Fructose 6-phosphate (R13199, EC 5.3.1.9). Catalysed by glucose-6-phosphate isomerase: LBA0752.
10) alpha-D-Glucose 6-phosphate <=> beta-D-Glucose 6-phosphate (R02739, EC 5.3.1.9). Catalysed by glucose-6-phosphate isomerase: LBA0752.

Reaction sequence 3 (genes listed for only part of it):
1) D-Ribulose 5-phosphate + Formaldehyde <=> D-arabino-Hex-3-ulose 6-phosphate. Reaction R05338. No gene is listed for this step.
2) D-arabino-Hex-3-ulose 6-phosphate <=> D-Fructose 6-phosphate. Reaction R05339. No gene is listed for this step.
3) D-Fructose 6-phosphate => D-Fructose 1,6-bisphosphate. ATP + D-Fructose 6-phosphate <=> ADP + D-Fructose 1,6-bisphosphate (R00756, EC 2.7.1.11). Catalysed by 6-phosphofructokinase 1: LBA0956.
4) D-Fructose 1,6-bisphosphate <=> D-Glyceraldehyde 3-phosphate. D-Fructose 1,6-bisphosphate <=> Glycerone phosphate + D-Glyceraldehyde 3-phosphate (R01068, EC 4.1.2.13). Catalysed by fructose-bisphosphate aldolase, class II: fbaA (LBA1599).

Further reactions:
  D-Ribose 5-phosphate <=> 5-Phospho-alpha-D-ribose 1-diphosphate. ATP + D-Ribose 5-phosphate <=> AMP + 5-Phospho-alpha-D-ribose 1-diphosphate (R01049, EC 2.7.6.1). Catalysed by ribose-phosphate pyrophosphokinase: LBA0131, prsA (LBA0224).
  D-Xylulose 5-phosphate => D-Glyceraldehyde 3-phosphate. D-Xylulose 5-phosphate + Orthophosphate <=> Acetyl phosphate + D-Glyceraldehyde 3-phosphate + H2O (R01621, EC 4.1.2.9). Catalysed by xylulose-5-phosphate/fructose-6-phosphate phosphoketolase: LBA0600.
  alpha-D-Glucose 6-phosphate <=> beta-D-Fructose 6-phosphate (R02740, EC 5.3.1.9). Catalysed by glucose-6-phosphate isomerase: LBA0752.
  D-Gluconic acid => 6-Phospho-D-gluconate. ATP + D-Gluconic acid <=> ADP + 6-Phospho-D-gluconate (R01737, EC 2.7.1.12). Catalysed by gluconokinase: LBA0354.
  D-Ribose <=> D-Ribose 5-phosphate. ATP + D-Ribose <=> ADP + D-Ribose 5-phosphate (R01051, EC 2.7.1.15). Catalysed by ribokinase: rbsK (LBA1485), rbsK (LBA0587).
  alpha-D-Ribose 1-phosphate <=> D-Ribose 5-phosphate (R01057, EC 5.4.2.2). Catalysed by phosphoglucomutase: LBA0687.
  beta-D-Glucose <=> D-Glucono-1,5-lactone. beta-D-Glucose + NAD+ <=> D-Glucono-1,5-lactone + NADH + H+ (R01520, EC 1.1.1.47). Catalysed by glucose 1-dehydrogenase: LBA1098.
  beta-D-Glucose <=> D-Glucono-1,5-lactone. beta-D-Glucose + NADP+ <=> D-Glucono-1,5-lactone + NADPH + H+ (R01521, EC 1.1.1.47). Catalysed by glucose 1-dehydrogenase: LBA1098.
  2-Deoxy-D-ribose 5-phosphate <=> D-Glyceraldehyde 3-phosphate. 2-Deoxy-D-ribose 5-phosphate <=> D-Glyceraldehyde 3-phosphate + Acetaldehyde (R01066, EC 4.1.2.4). Catalysed by deoxyribose-phosphate aldolase: LBA0391.
  Deoxyribose <=> 2-Deoxy-D-ribose 5-phosphate. 2-Deoxy-D-ribose 5-phosphate + ADP <=> Deoxyribose + ATP (R02750, EC 2.7.1.15). Catalysed by ribokinase: rbsK.

This pathway is Pentose phosphate pathway - Lactobacillus acidophilus NCFM.
KEGG pathway lac00030
Class: Metabolism > Carbohydrate metabolism

The pentose phosphate pathway is a process of glucose turnover that produces NADPH as reducing equivalents and pentoses as essential parts of nucleotides. There are two different phases in the pathway. One is irreversible oxidative phase in which glucose-6P is converted to ribulose-5P by oxidative decarboxylation, and NADPH is generated. The other is reversible non-oxidative phase in which phosphorylated sugars are interconverted to generate xylulose-5P, ribulose-5P, and ribose-5P. Phosphoribosyl pyrophosphate (PRPP) formed from ribose-5P is an activated compound used in the biosynthesis of histidine and purine/pyrimidine nucleotides. This pathway map also shows the Entner-Doudoroff pathway where 6-P-gluconate is dehydrated and then cleaved into pyruvate and glyceraldehyde-3P.

Modules complete in this genome:
  PRPP biosynthesis, ribose-5P => PRPP (M00005)
  Pentose phosphate pathway, oxidative phase, glucose-6P => ribulose-5P (M00006)
